Cardiolipin Biosynthesis CL(16:1(9Z)/20:4(5Z,8Z,11Z,14Z)/18:4(6Z,9Z,12Z,15Z)/20:4(5Z,8Z,11Z,14Z)) (SMP0211066)

Organism: Homo sapiens
Category: Metabolite Pathway / Metabolic

Description:
Cardiolipin (CL) is an important component of the inner mitochondrial membrane where it constitutes about 20% of the total lipid composition. It is essential for the optimal function of numerous enzymes that are involved in mitochondrial energy metabolism (Wikipedia). Cardiolipin biosynthesis occurs mainly in the mitochondria, but there also exists an alternative synthesis route for CDP-diacylglycerol that takes place in the endoplasmic reticulum. This second route may supplement this pathway. All membrane-localized enzymes are coloured dark green in the image. First, dihydroxyacetone phosphate (or glycerone phosphate) from glycolysis is used by the cytosolic enzyme glycerol-3-phosphate dehydrogenase [NAD(+)] to synthesize sn-glycerol 3-phosphate. Second, the mitochondrial outer membrane enzyme glycerol-3-phosphate acyltransferase esterifies an acyl-group to the sn-1 position of sn-glycerol 3-phosphate to form 1-acyl-sn-glycerol 3-phosphate (lysophosphatidic acid or LPA). Third, the enzyme 1-acyl-sn-glycerol-3-phosphate acyltransferase converts LPA into phosphatidic acid (PA or 1,2-diacyl-sn-glycerol 3-phosphate) by esterifying an acyl-group to the sn-2 position of the glycerol backbone. PA is then transferred to the inner mitochondrial membrane to continue cardiolipin synthesis. Fourth, magnesium-dependent phosphatidate cytidylyltransferase catalyzes the conversion of PA into CDP-diacylglycerol. Fifth, CDP-diacylglycerol--glycerol-3-phosphate 3-phosphatidyltransferase synthesizes phosphatidylglycerophosphate (PGP). Sixth, phosphatidylglycerophosphatase and protein-tyrosine phosphatase dephosphorylates PGP to form phosphatidylglycerol (PG). Last, cardiolipin synthase catalyzes the synthesis of cardiolipin by transferring a phosphatidyl group from a second CDP-diacylglycerol to PG. It requires a divalent metal cation cofactor.

Reactions among these elements:
1. Dihydroxyacetone phosphate + NADH => Glycerol 3-phosphate + NAD; enzyme: Glycerol-3-phosphate dehydrogenase [NAD(+)], cytoplasmic (GPD1)
2. LysoPA(16:1(9Z)/0:0) + Arachidonyl-CoA => PA(16:1(9Z)/20:4(5Z,8Z,11Z,14Z)) + Coenzyme A; enzyme: 1-Acyl-sn-glycerol-3-phosphate acyltransferase epsilon (AGPAT5)
3. Cytidine triphosphate + PA(16:1(9Z)/20:4(5Z,8Z,11Z,14Z)) => Pyrophosphate + CDP-DG(16:1(9Z)/20:4(5Z,8Z,11Z,14Z)); enzyme: Phosphatidate cytidylyltransferase 2 (CDS2)
4. CDP-DG(16:1(9Z)/20:4(5Z,8Z,11Z,14Z)) + Glycerol 3-phosphate => PGP(16:1(9Z)/20:4(5Z,8Z,11Z,14Z)) + Cytidine monophosphate; enzyme: CDP-diacylglycerol--glycerol-3-phosphate 3-phosphatidyltransferase, mitochondrial (PGS1)

Proteins:
Glycerol-3-phosphate dehydrogenase [NAD(+)], cytoplasmic (GPD1, P21695); 1-Acyl-sn-glycerol-3-phosphate acyltransferase epsilon (AGPAT5, Q9NUQ2); Phosphatidate cytidylyltransferase 2 (CDS2, O95674); CDP-diacylglycerol--glycerol-3-phosphate 3-phosphatidyltransferase, mitochondrial (PGS1, Q32NB8); Phosphatidylglycerophosphatase and protein-tyrosine phosphatase 1 (PTPMT1, Q8WUK0); Cardiolipin synthase (CRLS1, Q9UJA2); Glycerol-3-phosphate acyltransferase

Genes in the diagram:
GPAM

Metabolites:
Arachidonyl-CoA; CDP-DG(16:1(9Z)/20:4(5Z,8Z,11Z,14Z)); Coenzyme A; Cytidine monophosphate; Cytidine triphosphate; Dihydroxyacetone phosphate; Glycerol 3-phosphate; Hydrogen Ion; LysoPA(16:1(9Z)/0:0); NAD; NADH; PA(16:1(9Z)/20:4(5Z,8Z,11Z,14Z)); PG(16:0/16:0); PGP(16:1(9Z)/20:4(5Z,8Z,11Z,14Z)); Phosphate; Pyrophosphate; Water

References:
PMID 16678169, PMID 21173190, PMID 22409430, PMID 18238778, PMID 16460752, PMID 24549054, PMID 7772607, PMID 14702039, PMID 17974005